SRR22360824_bin.10 (ParkinsonLab/Chicken_microbiome): tRNA charging
Organism: an organism or community that the file does not name
4 reactions and 4 genes.

1. L-Arginine:tRNA(Arg) ligase (AMP-forming), EC 6.1.1.19
   ATP + L-Arginine + tRNA(Arg) <-> PPi + H+ + AMP + L-Arginyl-tRNA  (cytosol)
   Genes: k141_29960_11354_9609

2. L-Histidine:tRNA(His) ligase (AMP-forming), EC 6.1.1.21
   ATP + L-Histidine + tRNA(His) <-> PPi + H+ + AMP + L-Histidyl-tRNA(His)  (cytosol)
   Genes: k141_160098_3197_1947

3. L-Tryptophan -tRNA(Trp) ligase (AMP-forming), EC 6.1.1.2
   ATP + L-Tryptophan + tRNA(Trp) -> PPi + H+ + AMP + L-Tryptophanyl-tRNA(Trp)  (cytosol)
   Genes: k141_171376_1114_2100

4. L-Aspartate:tRNA(Asp) ligase (AMP-forming), EC 6.1.1.23
   ATP + L-Aspartate + tRNA(Asp) <-> PPi + H+ + AMP + L-Aspartyl-tRNA(Asp)  (cytosol)
   Genes: k141_98459_2037_772

Genes: k141_29960_11354_9609, k141_160098_3197_1947, k141_171376_1114_2100, k141_98459_2037_772